3-chlorocatechol degradation I (ortho) in an organism or community that the file does not name
Subsystem of BH (cumbof/muODE), a genome-scale metabolic model of an organism or community that the file does not name. It holds 3 reactions and 1 gene.

1. 3-oxoadipate:NAD+ oxidoreductase, EC 1.3.1.32
   H+ + NADH + Maleylacetate -> NAD + 3-Oxoadipate  (cytosol)
   Genes: CP136423_1_3212

2. 3-oxoadipate:NADP+ oxidoreductase, EC 1.3.1.32
   H+ + NADPH + Maleylacetate -> NADP + 3-Oxoadipate  (cytosol)
   Genes: CP136423_1_3212

3. maleylacetate reductase, EC 1.3.1.32
   H+ + NADH + 5-Methylmaleylacetate -> NAD + 2-Methyl-3-oxoadipate  (cytosol)
   Genes: CP136423_1_3212